Xenobiotics metabolism in Escherichia coli 2875150
Subsystem of AGORA2 Escherichia coli 2875150, a genome-scale metabolic model of Escherichia coli 2875150, version 2.01. It holds 38 reactions and 39 genes.

1. 2-Aryl-2-methylmalonate carboxy-lyase
   2-Aryl-2-methylmalonate + proton <=> 2-Arylpropionate + Carbon dioxide  (cytosol)
   Genes: EC2875150_RS10070 or WP_001283490.1

2. alcophosphamide:NAD+ oxidoreductase
   Aldophosphamide + proton + Nicotinamide adenine dinucleotide - reduced <=> Alcophosphamide + Nicotinamide adenine dinucleotide  (cytosol)
   Genes: EC2875150_RS00975 or WP_001058802.1 or WP_000855625.1 or EC2875150_RS15915 or EC2875150_RS14580 or EC2875150_RS20840

3. 2-carboxybenzaldehyde dehydrogenase
   Water + Nicotinamide adenine dinucleotide + o-Formylbenzoic acid <=> 2 proton + Nicotinamide adenine dinucleotide - reduced + Phthalate  (cytosol)
   Genes: WP_001405490.1 or EC2875150_RS05130 or WP_000799956.1

4. Cyclohexylamine:oxygen oxidoreductase (deaminating)
   Cyclohexylamine + Water + O2 => Cyclohexanone + Hydrogen peroxide + Ammonium  (cytosol)
   Genes: WP_001094499.1 or EC2875150_RS09200

5. (1-Hydroxycyclohexan-1-yl)acetyl-CoA cyclohexanone-lyase
   (1-Hydroxycyclohexan-1-yl)acetyl-CoA <=> Acetyl-CoA + Cyclohexanone + proton  (cytosol)
   Genes: WP_001013494.1 or EC2875150_RS20720

6. cis-3-Chloro-2-propene-1-ol:NAD+ oxidoreductase
   cis-3-Chloro-2-propene-1-ol + Nicotinamide adenine dinucleotide <=> cis-3-Chloroallyl aldehyde + proton + Nicotinamide adenine dinucleotide - reduced  (cytosol)
   Genes: EC2875150_RS00975 or WP_001058802.1 or WP_000855625.1 or EC2875150_RS15915 or EC2875150_RS14580 or EC2875150_RS20840

7. Cephalosporin-C acetylhdrolase
   Cephalosporin C + Water <=> Acetate + Deacetylcephalosporin C + proton  (cytosol)
   Genes: WP_001336442.1

8. Malonyl-CoA:3,4-dichloroaniline N-malonyltransferase
   3,4-Dichloroaniline + Malonyl-CoA <=> N-(3,4-Dichlorophenyl)-malonamate + Coenzyme A  (cytosol)
   Genes: EC2875150_RS14645 or WP_001405185.1

9. Dichloromethane chloride-lyase (chloride-hydrolysing)
   Dichloromethane + Water <=> 2 Hydrochloric Acid + formaldehyde  (cytosol)
   Genes: EC2875150_RS06665 or EC2875150_RS03285 or WP_001406313.1

10. formaldehyde:NAD+ oxidoreductase (mycothiol-formylating)
   formaldehyde + Mycothiol + Nicotinamide adenine dinucleotide <=> proton + Nicotinamide adenine dinucleotide - reduced + S-Formylmycothiol  (cytosol)
   Genes: WP_000799956.1 or EC2875150_RS05130 or WP_001405490.1

11. 5,6-dihydro-5-fluorouracil amidohydrolase
   5,6-Dihydro-5-fluorouracil + Water <=> alpha-Fluoro-beta-ureidopropionic acid + proton  (cytosol)
   Genes: EC2875150_RS23375

12. 5-deoxy-5-fluorocytidine aminohydrolase
   5-Deoxy-5-fluorocytidine + Water + proton <=> 5-Deoxy-5-fluorouridine + Ammonium  (cytosol)
   Genes: EC2875150_RS19800

13. N-Formimino-L-aspartate iminohydrolase
   Water + N-Formimino-L-aspartate <=> N-Formyl-L-aspartate + Ammonium  (cytosol)
   Genes: EC2875150_RS19865

14. ATP:5-fluorodeoxyuridine 5-phosphotransferase
   5-Fluorodeoxyuridine + ATP <=> 5-Fluorodeoxyuridine monophosphate + ADP  (cytosol)
   Genes: WP_001173676.1

15. ATP:5-fluorouridine 5-phosphotransferase
   5-Fluorouridine + ATP <=> 5-Fluorouridine monophosphate + ADP  (cytosol)
   Genes: EC2875150_RS08225 or WP_001400933.1

16. 5-fluorouridine monophosphate:diphosphate phospho-alpha-D-ribosyl-transferase
   5-Fluorouracil + proton + 5-Phospho-alpha-D-ribose 1-diphosphate <=> 5-Fluorouridine monophosphate + Diphosphate  (cytosol)
   Genes: EC2875150_RS10295 or WP_001405489.1

17. ATP:guanidinoethyyl-methyl-phosphate phosphotransferase
   ATP + Guanidinoethyl methyl phosphate <=> ADP + proton + N-Phosphoguanidinoethyl methyl phosphate  (cytosol)
   Genes: EC2875150_RS09475

18. 3-hydroxybenzaldehyde:NADP+ oxidoreductase
   3-Hydroxybenzaldehyde + Water + Nicotinamide adenine dinucleotide phosphate <=> 3-Hydroxybenzoate + 2 proton + Nicotinamide adenine dinucleotide phosphate - reduced  (cytosol)
   Genes: WP_001405784.1

19. 4-Hydroxybenzoylformate carboxy-lyase
   4-Hydroxybenzoylformate + proton <=> 4-Hydroxybenzaldehyde (iJN746) + Carbon dioxide  (cytosol)
   Genes: EC2875150_RS12875

20. Trichloroethanol:NAD+ Oxidoreductase, EC 1.1.1.1
   Chloral Hydrate + proton + Nicotinamide adenine dinucleotide - reduced => Trichloroethanol + Water + Nicotinamide adenine dinucleotide  (cytosol)
   Genes: EC2875150_RS15915 or EC2875150_RS14580 or EC2875150_RS20840 or EC2875150_RS00975 or WP_001058802.1 or WP_000855625.1

21. 4-Hydroxymethylsalicylaldehyde: NAD+ Oxidoreductase
   2-Hydroxy-4-hydroxymethyl-benzaldehyde + Water + Nicotinamide adenine dinucleotide <=> 4-Hydroxymethylsalicylate + 2 proton + Nicotinamide adenine dinucleotide - reduced  (cytosol)
   Genes: WP_001405490.1 or WP_000799956.1 or EC2875150_RS05130

22. 1-Hydroxy-2-naphthaldehyde: NAD+ Oxidoreductase
   1-Hydroxy-2-naphthaldehyde + Water + Nicotinamide adenine dinucleotide <=> 1-Hydroxy-2-naphthoate + 2 proton + Nicotinamide adenine dinucleotide - reduced  (cytosol)
   Genes: WP_001405490.1 or EC2875150_RS05130 or WP_000799956.1

23. 2-hydroxy-6-oxocyclohexane-1-carbonyl-CoA hydrolase (decyclizing)
   6-Oxo-2-hydroxycyclohexane-1-carboxyl-CoA + Water <=> 3-Hydroxypimelyl-CoA + proton  (cytosol)
   Genes: EC2875150_RS11165 or EC2875150_RS20705

24. 4-hydroxy-5-phenyltetrahydro-1,3-oxazin-2-one:NAD+ oxidoreductase
   4-Hydroxy-5-phenyltetrahydro-1,3-oxazin-2-one + Nicotinamide adenine dinucleotide <=> 5-Phenyl-1,3-oxazinane-2,4-dione + proton + Nicotinamide adenine dinucleotide - reduced  (cytosol)
   Genes: WP_000855625.1 or WP_001058802.1 or EC2875150_RS00975 or EC2875150_RS14580 or EC2875150_RS20840 or EC2875150_RS15915

25. 3-Isopropylbut-3-enoyl-CoA thioesterase
   3-Isopropylbut-3-enoyl-CoA + Water <=> 3-Isopropylbut-3-enoic acid + Coenzyme A + 2 proton  (cytosol)
   Genes: EC2875150_RS20705 or EC2875150_RS11165

26. 2-Ketocyclohexane-1-carboxyl-CoA Hydrolase
   2-Oxocyclohexane-1-carbonyl-CoA + Water <=> 2 proton + Pimeloyl-CoA  (cytosol)
   Genes: EC2875150_RS20705 or EC2875150_RS11165

27. p-Methylbenzaldehyde:NADP+ oxidoreductase
   Water + Nicotinamide adenine dinucleotide phosphate + p-Formyltoluene <=> 2 proton + Nicotinamide adenine dinucleotide phosphate - reduced + Toluate  (cytosol)
   Genes: WP_001405784.1

28. ATP:5-methyldeoxycytidine-5-phosphate phosphotransferase
   ATP + Deoxy-5-methylcytidylate <=> 5-Methyldeoxycytidine diphosphate + ADP  (cytosol)
   Genes: WP_000224573.1

29. 3-Methylsalicylaldehyde: NAD+ Oxidoreductase
   Water + 2-Hydroxy-3-methylbenzaldehyde + Nicotinamide adenine dinucleotide <=> 3-Methylsalicylate + 2 proton + Nicotinamide adenine dinucleotide - reduced  (cytosol)
   Genes: WP_001405490.1 or WP_000799956.1 or EC2875150_RS05130

30. 1-Naphthaldehyde: NAD+ Oxidoreductase
   1-Naphthaldehyde + Water + Nicotinamide adenine dinucleotide <=> alpha-Naphthoic acid + 2 proton + Nicotinamide adenine dinucleotide - reduced  (cytosol)
   Genes: EC2875150_RS05130 or WP_000799956.1 or WP_001405490.1

31. 2-Naphthaldehyde: NAD+ Oxidoreductase
   2-Naphthaldehyde + Water + Nicotinamide adenine dinucleotide <=> beta-Naphthoic acid + 2 proton + Nicotinamide adenine dinucleotide - reduced  (cytosol)
   Genes: WP_001405490.1 or WP_000799956.1 or EC2875150_RS05130

32. Penicillin hydrolase
   Water + Penicillin <=> proton + Penicilloic acid  (cytosol)
   Genes: EC2875150_RS23375

33. Pentanamide amidohydrolase
   Water + Pentanamide <=> Valeric Acid + Ammonium  (cytosol)
   Genes: WP_001404822.1

34. Penicillin G Hydrolase
   Water + Penicillin G => Benzylpenicilloic acid + proton  (cytosol)
   Genes: EC2875150_RS23375

35. 2-phenyl-1,3-propanediol monocarbamate:NAD+ oxidoreductase
   2-Phenyl-1,3-propanediol monocarbamate + Nicotinamide adenine dinucleotide <=> 3-Carbamoyl-2-phenylpropionaldehyde + proton + Nicotinamide adenine dinucleotide - reduced  (cytosol)
   Genes: EC2875150_RS00975 or WP_000855625.1 or WP_001058802.1 or EC2875150_RS14580 or EC2875150_RS20840 or EC2875150_RS15915

36. trans-3-Chloro-2-propene-1-ol:NAD+ oxidoreductase
   Nicotinamide adenine dinucleotide + trans-3-Chloro-2-propene-1-ol <=> proton + Nicotinamide adenine dinucleotide - reduced + trans-3-Chloroallyl aldehyde  (cytosol)
   Genes: EC2875150_RS14580 or EC2875150_RS20840 or EC2875150_RS15915 or WP_000855625.1 or WP_001058802.1 or EC2875150_RS00975

37. 6-thioinosine 5-monophosphate:NAD+ oxidoreductase
   6-Thioinosine 5-monophosphate + Water + Nicotinamide adenine dinucleotide <=> 6-Thioxanthine 5-monophosphate + proton + Nicotinamide adenine dinucleotide - reduced  (cytosol)
   Genes: WP_001299507.1

38. ATP:viomycin O-phosphotransferase
   ATP + Viomycin <=> ADP + proton + O-Phosphoviomycin  (cytosol)
   Genes: EC2875150_RS02085 or WP_000002907.1

Genes: EC2875150_RS10070, WP_001283490.1, EC2875150_RS00975, WP_001058802.1, WP_000855625.1, EC2875150_RS15915, EC2875150_RS14580, EC2875150_RS20840, WP_001405490.1, EC2875150_RS05130, WP_000799956.1, WP_001094499.1, EC2875150_RS09200, WP_001336442.1, EC2875150_RS14645, WP_001405185.1, EC2875150_RS06665, EC2875150_RS03285, WP_001406313.1, EC2875150_RS23375, EC2875150_RS19800, EC2875150_RS19865, WP_001173676.1, EC2875150_RS08225, WP_001400933.1, EC2875150_RS10295, WP_001405489.1, EC2875150_RS09475, WP_001405784.1, EC2875150_RS12875, WP_001013494.1, EC2875150_RS20720, EC2875150_RS11165, EC2875150_RS20705, WP_000224573.1, WP_001404822.1, WP_001299507.1, EC2875150_RS02085, WP_000002907.1